Generated by homology with MetaCyc database (JunGeng/Microbiota-D3): toxoflavin biosynthesis
Organism: Edwardsiella tarda
4 reactions and 3 genes.

1. GTP cyclohydrolase II, EC 3.5.4.25
   GTP + 3 H2O → 2,5-diamino-6-(5-phospho-D-ribosylamino)pyrimidin-4(3H)-one + formate + diphosphate + 2 H+  (system)
   Genes: ribA
   Rhea 23705; KEGG R00425

2. diaminohydroxyphosphoribosylaminopyrimidine deaminase, EC 3.5.4.26
   2,5-diamino-6-(5-phospho-D-ribosylamino)pyrimidin-4(3H)-one + H+ + H2O → ammonium + 5-amino-6-(5-phospho-D-ribosylamino)uracil  (system)
   Genes: ribD
   Rhea 21869; KEGG R03459

3. 5-amino-6-(5-phosphoribosylamino)uracil reductase, EC 1.1.1.193
   5-amino-6-(5-phospho-D-ribosylamino)uracil + NADPH + H+ → 5-amino-6-(5-phospho-D-ribitylamino)uracil + NADP+  (system)
   Genes: ribD
   Rhea 17847; KEGG R03458

4. 5-amino-6-(5-phospho-D-ribitylamino)uracil phosphatase, EC 3.1.3.104
   5-amino-6-(5-phospho-D-ribitylamino)uracil + H2O → 5-amino-6-(D-ribitylamino)uracil + phosphate  (system)
   Genes: WP_005290206.1
   Rhea 25198; KEGG R07280

Genes: ribA, WP_005290206.1, ribD